Glycerophospholipid metabolism in Saccharomyces cerevisiae S288C (part 3 of 3)
Subsystem of The Consensus Genome-Scale Metabolic Model of Yeast (hongzhonglu/digital_cell_course), a genome-scale metabolic model of Saccharomyces cerevisiae S288C. It holds 286 reactions and 18 genes.

reaction | equation | compartment | EC | gene rule | PMID
r_2711: MLCL (2-18:1, 3-16:1, 4-18:1):PC (1-18:1, 2-16:1) acyltransferase, mitochondrial membrane | monolysocardiolipin (2-18:1, 3-16:1, 4-18:1) + phosphatidylcholine (1-18:1, 2-16:1) <-> cardiolipin (1-16:1, 2-18:1, 3-16:1, 4-18:1) + 1-acylglycerophosphocholine (18:1) | mitochondrial membrane | 2.3.1.23 | TAZ1 [YPR140W] | 22345606
r_2804: MLCL (1-16:1, 2-18:1, 4-18:1):PC (1-16:0, 2-16:1) acyltransferase, mitochondrial membrane | monolysocardiolipin (1-16:1, 2-18:1, 4-18:1) + phosphatidylcholine (1-16:0, 2-16:1) <-> cardiolipin (1-16:1, 2-18:1, 3-16:1, 4-18:1) + 1-acylglycerophosphocholine (16:0) | mitochondrial membrane | 2.3.1.23 | TAZ1 [YPR140W] | 22345606
r_2805: MLCL (1-16:1, 2-18:1, 4-18:1):PC (1-16:1, 2-16:1) acyltransferase, mitochondrial membrane | monolysocardiolipin (1-16:1, 2-18:1, 4-18:1) + phosphatidylcholine (1-16:1, 2-16:1) <-> cardiolipin (1-16:1, 2-18:1, 3-16:1, 4-18:1) + 1-acylglycerophosphocholine (16:1) | mitochondrial membrane | 2.3.1.23 | TAZ1 [YPR140W] | 22345606
r_2806: MLCL (1-16:1, 2-18:1, 4-18:1):PC (1-18:0, 2-16:1) acyltransferase, mitochondrial membrane | monolysocardiolipin (1-16:1, 2-18:1, 4-18:1) + phosphatidylcholine (1-18:0, 2-16:1) <-> cardiolipin (1-16:1, 2-18:1, 3-16:1, 4-18:1) + 1-acylglycerophosphocholine (18:0) | mitochondrial membrane | 2.3.1.23 | TAZ1 [YPR140W] | 22345606
r_2807: MLCL (1-16:1, 2-18:1, 4-18:1):PC (1-18:1, 2-16:1) acyltransferase, mitochondrial membrane | monolysocardiolipin (1-16:1, 2-18:1, 4-18:1) + phosphatidylcholine (1-18:1, 2-16:1) <-> cardiolipin (1-16:1, 2-18:1, 3-16:1, 4-18:1) + 1-acylglycerophosphocholine (18:1) | mitochondrial membrane | 2.3.1.23 | TAZ1 [YPR140W] | 22345606
r_2707: MLCL (2-18:1, 3-16:0, 4-18:1):PC (1-18:1, 2-18:1) acyltransferase, mitochondrial membrane | monolysocardiolipin (2-18:1, 3-16:0, 4-18:1) + phosphatidylcholine (1-18:1, 2-18:1) <-> 1-acylglycerophosphocholine (18:1) + cardiolipin (1-18:1, 2-18:1, 3-16:0, 4-18:1) | mitochondrial membrane | 2.3.1.23 | TAZ1 [YPR140W] | 22345606
r_2715: MLCL (2-18:1, 3-16:1, 4-18:1):PC (1-18:1, 2-18:1) acyltransferase, mitochondrial membrane | monolysocardiolipin (2-18:1, 3-16:1, 4-18:1) + phosphatidylcholine (1-18:1, 2-18:1) <-> 1-acylglycerophosphocholine (18:1) + cardiolipin (1-18:1, 2-18:1, 3-16:1, 4-18:1) | mitochondrial membrane | 2.3.1.23 | TAZ1 [YPR140W] | 22345606
r_2719: MLCL (1-16:0, 2-16:1, 4-16:1):PC (1-18:1, 2-16:1) acyltransferase, mitochondrial membrane | monolysocardiolipin (1-16:0, 2-16:1, 4-16:1) + phosphatidylcholine (1-18:1, 2-16:1) <-> cardiolipin (1-16:0, 2-16:1, 3-16:1, 4-16:1) + 1-acylglycerophosphocholine (18:1) | mitochondrial membrane | 2.3.1.23 | TAZ1 [YPR140W] | 22345606
r_2716: MLCL (1-16:0, 2-16:1, 4-16:1):PC (1-16:0, 2-16:1) acyltransferase, mitochondrial membrane | monolysocardiolipin (1-16:0, 2-16:1, 4-16:1) + phosphatidylcholine (1-16:0, 2-16:1) <-> cardiolipin (1-16:0, 2-16:1, 3-16:1, 4-16:1) + 1-acylglycerophosphocholine (16:0) | mitochondrial membrane | 2.3.1.23 | TAZ1 [YPR140W] | 22345606
r_2717: MLCL (1-16:0, 2-16:1, 4-16:1):PC (1-16:1, 2-16:1) acyltransferase, mitochondrial membrane | monolysocardiolipin (1-16:0, 2-16:1, 4-16:1) + phosphatidylcholine (1-16:1, 2-16:1) <-> cardiolipin (1-16:0, 2-16:1, 3-16:1, 4-16:1) + 1-acylglycerophosphocholine (16:1) | mitochondrial membrane | 2.3.1.23 | TAZ1 [YPR140W] | 22345606
r_2718: MLCL (1-16:0, 2-16:1, 4-16:1):PC (1-18:0, 2-16:1) acyltransferase, mitochondrial membrane | monolysocardiolipin (1-16:0, 2-16:1, 4-16:1) + phosphatidylcholine (1-18:0, 2-16:1) <-> cardiolipin (1-16:0, 2-16:1, 3-16:1, 4-16:1) + 1-acylglycerophosphocholine (18:0) | mitochondrial membrane | 2.3.1.23 | TAZ1 [YPR140W] | 22345606
r_2714: MLCL (2-18:1, 3-16:1, 4-18:1):PC (1-18:0, 2-18:1) acyltransferase, mitochondrial membrane | monolysocardiolipin (2-18:1, 3-16:1, 4-18:1) + phosphatidylcholine (1-18:0, 2-18:1) <-> 1-acylglycerophosphocholine (18:0) + cardiolipin (1-18:1, 2-18:1, 3-16:1, 4-18:1) | mitochondrial membrane | 2.3.1.23 | TAZ1 [YPR140W] | 22345606
r_2722: MLCL (1-16:0, 2-16:1, 4-16:1):PC (1-18:0, 2-18:1) acyltransferase, mitochondrial membrane | monolysocardiolipin (1-16:0, 2-16:1, 4-16:1) + phosphatidylcholine (1-18:0, 2-18:1) <-> cardiolipin (1-16:0, 2-16:1, 3-18:1, 4-16:1) + 1-acylglycerophosphocholine (18:0) | mitochondrial membrane | 2.3.1.23 | TAZ1 [YPR140W] | 22345606
r_2720: MLCL (1-16:0, 2-16:1, 4-16:1):PC (1-16:0, 2-18:1) acyltransferase, mitochondrial membrane | monolysocardiolipin (1-16:0, 2-16:1, 4-16:1) + phosphatidylcholine (1-16:0, 2-18:1) <-> cardiolipin (1-16:0, 2-16:1, 3-18:1, 4-16:1) + 1-acylglycerophosphocholine (16:0) | mitochondrial membrane | 2.3.1.23 | TAZ1 [YPR140W] | 22345606
r_2721: MLCL (1-16:0, 2-16:1, 4-16:1):PC (1-16:1, 2-18:1) acyltransferase, mitochondrial membrane | monolysocardiolipin (1-16:0, 2-16:1, 4-16:1) + phosphatidylcholine (1-16:1, 2-18:1) <-> cardiolipin (1-16:0, 2-16:1, 3-18:1, 4-16:1) + 1-acylglycerophosphocholine (16:1) | mitochondrial membrane | 2.3.1.23 | TAZ1 [YPR140W] | 22345606
r_2723: MLCL (1-16:0, 2-16:1, 4-16:1):PC (1-18:1, 2-18:1) acyltransferase, mitochondrial membrane | monolysocardiolipin (1-16:0, 2-16:1, 4-16:1) + phosphatidylcholine (1-18:1, 2-18:1) <-> cardiolipin (1-16:0, 2-16:1, 3-18:1, 4-16:1) + 1-acylglycerophosphocholine (18:1) | mitochondrial membrane | 2.3.1.23 | TAZ1 [YPR140W] | 22345606
r_2727: MLCL (1-16:0, 2-16:1, 4-18:1):PC (1-18:1, 2-16:1) acyltransferase, mitochondrial membrane | monolysocardiolipin (1-16:0, 2-16:1, 4-18:1) + phosphatidylcholine (1-18:1, 2-16:1) <-> cardiolipin (1-16:0, 2-16:1, 3-16:1, 4-18:1) + 1-acylglycerophosphocholine (18:1) | mitochondrial membrane | 2.3.1.23 | TAZ1 [YPR140W] | 22345606
r_2724: MLCL (1-16:0, 2-16:1, 4-18:1):PC (1-16:0, 2-16:1) acyltransferase, mitochondrial membrane | monolysocardiolipin (1-16:0, 2-16:1, 4-18:1) + phosphatidylcholine (1-16:0, 2-16:1) <-> cardiolipin (1-16:0, 2-16:1, 3-16:1, 4-18:1) + 1-acylglycerophosphocholine (16:0) | mitochondrial membrane | 2.3.1.23 | TAZ1 [YPR140W] | 22345606
r_2725: MLCL (1-16:0, 2-16:1, 4-18:1):PC (1-16:1, 2-16:1) acyltransferase, mitochondrial membrane | monolysocardiolipin (1-16:0, 2-16:1, 4-18:1) + phosphatidylcholine (1-16:1, 2-16:1) <-> cardiolipin (1-16:0, 2-16:1, 3-16:1, 4-18:1) + 1-acylglycerophosphocholine (16:1) | mitochondrial membrane | 2.3.1.23 | TAZ1 [YPR140W] | 22345606
r_2726: MLCL (1-16:0, 2-16:1, 4-18:1):PC (1-18:0, 2-16:1) acyltransferase, mitochondrial membrane | monolysocardiolipin (1-16:0, 2-16:1, 4-18:1) + phosphatidylcholine (1-18:0, 2-16:1) <-> cardiolipin (1-16:0, 2-16:1, 3-16:1, 4-18:1) + 1-acylglycerophosphocholine (18:0) | mitochondrial membrane | 2.3.1.23 | TAZ1 [YPR140W] | 22345606
r_2730: MLCL (1-16:0, 2-16:1, 4-18:1):PC (1-18:0, 2-18:1) acyltransferase, mitochondrial membrane | monolysocardiolipin (1-16:0, 2-16:1, 4-18:1) + phosphatidylcholine (1-18:0, 2-18:1) <-> 1-acylglycerophosphocholine (18:0) + cardiolipin (1-16:0, 2-16:1, 3-18:1, 4-18:1) | mitochondrial membrane | 2.3.1.23 | TAZ1 [YPR140W] | 22345606
r_2746: MLCL (1-16:1, 2-16:1, 4-18:1):PC (1-18:0, 2-18:1) acyltransferase, mitochondrial membrane | monolysocardiolipin (1-16:1, 2-16:1, 4-18:1) + phosphatidylcholine (1-18:0, 2-18:1) <-> 1-acylglycerophosphocholine (18:0) + cardiolipin (1-16:1, 2-16:1, 3-18:1, 4-18:1) | mitochondrial membrane | 2.3.1.23 | TAZ1 [YPR140W] | 22345606
r_2750: MLCL (1-18:0, 2-16:1, 4-16:1):PC (1-18:0, 2-16:1) acyltransferase, mitochondrial membrane | monolysocardiolipin (1-18:0, 2-16:1, 4-16:1) + phosphatidylcholine (1-18:0, 2-16:1) <-> cardiolipin (1-18:0, 2-16:1, 3-16:1, 4-16:1) + 1-acylglycerophosphocholine (18:0) | mitochondrial membrane | 2.3.1.23 | TAZ1 [YPR140W] | 22345606
r_2748: MLCL (1-18:0, 2-16:1, 4-16:1):PC (1-16:0, 2-16:1) acyltransferase, mitochondrial membrane | monolysocardiolipin (1-18:0, 2-16:1, 4-16:1) + phosphatidylcholine (1-16:0, 2-16:1) <-> cardiolipin (1-18:0, 2-16:1, 3-16:1, 4-16:1) + 1-acylglycerophosphocholine (16:0) | mitochondrial membrane | 2.3.1.23 | TAZ1 [YPR140W] | 22345606
r_2749: MLCL (1-18:0, 2-16:1, 4-16:1):PC (1-16:1, 2-16:1) acyltransferase, mitochondrial membrane | monolysocardiolipin (1-18:0, 2-16:1, 4-16:1) + phosphatidylcholine (1-16:1, 2-16:1) <-> cardiolipin (1-18:0, 2-16:1, 3-16:1, 4-16:1) + 1-acylglycerophosphocholine (16:1) | mitochondrial membrane | 2.3.1.23 | TAZ1 [YPR140W] | 22345606
r_2751: MLCL (1-18:0, 2-16:1, 4-16:1):PC (1-18:1, 2-16:1) acyltransferase, mitochondrial membrane | monolysocardiolipin (1-18:0, 2-16:1, 4-16:1) + phosphatidylcholine (1-18:1, 2-16:1) <-> cardiolipin (1-18:0, 2-16:1, 3-16:1, 4-16:1) + 1-acylglycerophosphocholine (18:1) | mitochondrial membrane | 2.3.1.23 | TAZ1 [YPR140W] | 22345606
r_2731: MLCL (1-16:0, 2-16:1, 4-18:1):PC (1-18:1, 2-18:1) acyltransferase, mitochondrial membrane | monolysocardiolipin (1-16:0, 2-16:1, 4-18:1) + phosphatidylcholine (1-18:1, 2-18:1) <-> 1-acylglycerophosphocholine (18:1) + cardiolipin (1-16:0, 2-16:1, 3-18:1, 4-18:1) | mitochondrial membrane | 2.3.1.23 | TAZ1 [YPR140W] | 22345606
r_2747: MLCL (1-16:1, 2-16:1, 4-18:1):PC (1-18:1, 2-18:1) acyltransferase, mitochondrial membrane | monolysocardiolipin (1-16:1, 2-16:1, 4-18:1) + phosphatidylcholine (1-18:1, 2-18:1) <-> 1-acylglycerophosphocholine (18:1) + cardiolipin (1-16:1, 2-16:1, 3-18:1, 4-18:1) | mitochondrial membrane | 2.3.1.23 | TAZ1 [YPR140W] | 22345606
r_2755: MLCL (1-18:0, 2-16:1, 4-16:1):PC (1-18:1, 2-18:1) acyltransferase, mitochondrial membrane | monolysocardiolipin (1-18:0, 2-16:1, 4-16:1) + phosphatidylcholine (1-18:1, 2-18:1) <-> cardiolipin (1-18:0, 2-16:1, 3-18:1, 4-16:1) + 1-acylglycerophosphocholine (18:1) | mitochondrial membrane | 2.3.1.23 | TAZ1 [YPR140W] | 22345606
r_2752: MLCL (1-18:0, 2-16:1, 4-16:1):PC (1-16:0, 2-18:1) acyltransferase, mitochondrial membrane | monolysocardiolipin (1-18:0, 2-16:1, 4-16:1) + phosphatidylcholine (1-16:0, 2-18:1) <-> cardiolipin (1-18:0, 2-16:1, 3-18:1, 4-16:1) + 1-acylglycerophosphocholine (16:0) | mitochondrial membrane | 2.3.1.23 | TAZ1 [YPR140W] | 22345606
r_2753: MLCL (1-18:0, 2-16:1, 4-16:1):PC (1-16:1, 2-18:1) acyltransferase, mitochondrial membrane | monolysocardiolipin (1-18:0, 2-16:1, 4-16:1) + phosphatidylcholine (1-16:1, 2-18:1) <-> cardiolipin (1-18:0, 2-16:1, 3-18:1, 4-16:1) + 1-acylglycerophosphocholine (16:1) | mitochondrial membrane | 2.3.1.23 | TAZ1 [YPR140W] | 22345606
r_2754: MLCL (1-18:0, 2-16:1, 4-16:1):PC (1-18:0, 2-18:1) acyltransferase, mitochondrial membrane | monolysocardiolipin (1-18:0, 2-16:1, 4-16:1) + phosphatidylcholine (1-18:0, 2-18:1) <-> cardiolipin (1-18:0, 2-16:1, 3-18:1, 4-16:1) + 1-acylglycerophosphocholine (18:0) | mitochondrial membrane | 2.3.1.23 | TAZ1 [YPR140W] | 22345606
r_2758: MLCL (1-18:0, 2-16:1, 4-18:1):PC (1-18:0, 2-16:1) acyltransferase, mitochondrial membrane | monolysocardiolipin (1-18:0, 2-16:1, 4-18:1) + phosphatidylcholine (1-18:0, 2-16:1) <-> cardiolipin (1-18:0, 2-16:1, 3-16:1, 4-18:1) + 1-acylglycerophosphocholine (18:0) | mitochondrial membrane | 2.3.1.23 | TAZ1 [YPR140W] | 22345606
r_2756: MLCL (1-18:0, 2-16:1, 4-18:1):PC (1-16:0, 2-16:1) acyltransferase, mitochondrial membrane | monolysocardiolipin (1-18:0, 2-16:1, 4-18:1) + phosphatidylcholine (1-16:0, 2-16:1) <-> cardiolipin (1-18:0, 2-16:1, 3-16:1, 4-18:1) + 1-acylglycerophosphocholine (16:0) | mitochondrial membrane | 2.3.1.23 | TAZ1 [YPR140W] | 22345606
r_2757: MLCL (1-18:0, 2-16:1, 4-18:1):PC (1-16:1, 2-16:1) acyltransferase, mitochondrial membrane | monolysocardiolipin (1-18:0, 2-16:1, 4-18:1) + phosphatidylcholine (1-16:1, 2-16:1) <-> cardiolipin (1-18:0, 2-16:1, 3-16:1, 4-18:1) + 1-acylglycerophosphocholine (16:1) | mitochondrial membrane | 2.3.1.23 | TAZ1 [YPR140W] | 22345606
r_2759: MLCL (1-18:0, 2-16:1, 4-18:1):PC (1-18:1, 2-16:1) acyltransferase, mitochondrial membrane | monolysocardiolipin (1-18:0, 2-16:1, 4-18:1) + phosphatidylcholine (1-18:1, 2-16:1) <-> cardiolipin (1-18:0, 2-16:1, 3-16:1, 4-18:1) + 1-acylglycerophosphocholine (18:1) | mitochondrial membrane | 2.3.1.23 | TAZ1 [YPR140W] | 22345606
r_2763: MLCL (1-18:0, 2-16:1, 4-18:1):PC (1-18:1, 2-18:1) acyltransferase, mitochondrial membrane | monolysocardiolipin (1-18:0, 2-16:1, 4-18:1) + phosphatidylcholine (1-18:1, 2-18:1) <-> 1-acylglycerophosphocholine (18:1) + cardiolipin (1-18:0, 2-16:1, 3-18:1, 4-18:1) | mitochondrial membrane | 2.3.1.23 | TAZ1 [YPR140W] | 22345606
r_2779: MLCL (1-18:1, 2-16:1, 4-18:1):PC (1-18:1, 2-18:1) acyltransferase, mitochondrial membrane | monolysocardiolipin (1-18:1, 2-16:1, 4-18:1) + phosphatidylcholine (1-18:1, 2-18:1) <-> 1-acylglycerophosphocholine (18:1) + cardiolipin (1-18:1, 2-16:1, 3-18:1, 4-18:1) | mitochondrial membrane | 2.3.1.23 | TAZ1 [YPR140W] | 22345606
r_2783: MLCL (1-16:0, 2-18:1, 4-16:1):PC (1-18:1, 2-16:1) acyltransferase, mitochondrial membrane | monolysocardiolipin (1-16:0, 2-18:1, 4-16:1) + phosphatidylcholine (1-18:1, 2-16:1) <-> cardiolipin (1-16:0, 2-18:1, 3-16:1, 4-16:1) + 1-acylglycerophosphocholine (18:1) | mitochondrial membrane | 2.3.1.23 | TAZ1 [YPR140W] | 22345606
r_2780: MLCL (1-16:0, 2-18:1, 4-16:1):PC (1-16:0, 2-16:1) acyltransferase, mitochondrial membrane | monolysocardiolipin (1-16:0, 2-18:1, 4-16:1) + phosphatidylcholine (1-16:0, 2-16:1) <-> cardiolipin (1-16:0, 2-18:1, 3-16:1, 4-16:1) + 1-acylglycerophosphocholine (16:0) | mitochondrial membrane | 2.3.1.23 | TAZ1 [YPR140W] | 22345606
r_2781: MLCL (1-16:0, 2-18:1, 4-16:1):PC (1-16:1, 2-16:1) acyltransferase, mitochondrial membrane | monolysocardiolipin (1-16:0, 2-18:1, 4-16:1) + phosphatidylcholine (1-16:1, 2-16:1) <-> cardiolipin (1-16:0, 2-18:1, 3-16:1, 4-16:1) + 1-acylglycerophosphocholine (16:1) | mitochondrial membrane | 2.3.1.23 | TAZ1 [YPR140W] | 22345606
r_2782: MLCL (1-16:0, 2-18:1, 4-16:1):PC (1-18:0, 2-16:1) acyltransferase, mitochondrial membrane | monolysocardiolipin (1-16:0, 2-18:1, 4-16:1) + phosphatidylcholine (1-18:0, 2-16:1) <-> cardiolipin (1-16:0, 2-18:1, 3-16:1, 4-16:1) + 1-acylglycerophosphocholine (18:0) | mitochondrial membrane | 2.3.1.23 | TAZ1 [YPR140W] | 22345606
r_2762: MLCL (1-18:0, 2-16:1, 4-18:1):PC (1-18:0, 2-18:1) acyltransferase, mitochondrial membrane | monolysocardiolipin (1-18:0, 2-16:1, 4-18:1) + phosphatidylcholine (1-18:0, 2-18:1) <-> 1-acylglycerophosphocholine (18:0) + cardiolipin (1-18:0, 2-16:1, 3-18:1, 4-18:1) | mitochondrial membrane | 2.3.1.23 | TAZ1 [YPR140W] | 22345606
r_2778: MLCL (1-18:1, 2-16:1, 4-18:1):PC (1-18:0, 2-18:1) acyltransferase, mitochondrial membrane | monolysocardiolipin (1-18:1, 2-16:1, 4-18:1) + phosphatidylcholine (1-18:0, 2-18:1) <-> 1-acylglycerophosphocholine (18:0) + cardiolipin (1-18:1, 2-16:1, 3-18:1, 4-18:1) | mitochondrial membrane | 2.3.1.23 | TAZ1 [YPR140W] | 22345606
r_2786: MLCL (1-16:0, 2-18:1, 4-16:1):PC (1-18:0, 2-18:1) acyltransferase, mitochondrial membrane | monolysocardiolipin (1-16:0, 2-18:1, 4-16:1) + phosphatidylcholine (1-18:0, 2-18:1) <-> cardiolipin (1-16:0, 2-18:1, 3-18:1, 4-16:1) + 1-acylglycerophosphocholine (18:0) | mitochondrial membrane | 2.3.1.23 | TAZ1 [YPR140W] | 22345606
r_2784: MLCL (1-16:0, 2-18:1, 4-16:1):PC (1-16:0, 2-18:1) acyltransferase, mitochondrial membrane | monolysocardiolipin (1-16:0, 2-18:1, 4-16:1) + phosphatidylcholine (1-16:0, 2-18:1) <-> cardiolipin (1-16:0, 2-18:1, 3-18:1, 4-16:1) + 1-acylglycerophosphocholine (16:0) | mitochondrial membrane | 2.3.1.23 | TAZ1 [YPR140W] | 22345606
r_2785: MLCL (1-16:0, 2-18:1, 4-16:1):PC (1-16:1, 2-18:1) acyltransferase, mitochondrial membrane | monolysocardiolipin (1-16:0, 2-18:1, 4-16:1) + phosphatidylcholine (1-16:1, 2-18:1) <-> cardiolipin (1-16:0, 2-18:1, 3-18:1, 4-16:1) + 1-acylglycerophosphocholine (16:1) | mitochondrial membrane | 2.3.1.23 | TAZ1 [YPR140W] | 22345606
r_2787: MLCL (1-16:0, 2-18:1, 4-16:1):PC (1-18:1, 2-18:1) acyltransferase, mitochondrial membrane | monolysocardiolipin (1-16:0, 2-18:1, 4-16:1) + phosphatidylcholine (1-18:1, 2-18:1) <-> cardiolipin (1-16:0, 2-18:1, 3-18:1, 4-16:1) + 1-acylglycerophosphocholine (18:1) | mitochondrial membrane | 2.3.1.23 | TAZ1 [YPR140W] | 22345606
r_2791: MLCL (1-16:0, 2-18:1, 4-18:1):PC (1-18:1, 2-16:1) acyltransferase, mitochondrial membrane | monolysocardiolipin (1-16:0, 2-18:1, 4-18:1) + phosphatidylcholine (1-18:1, 2-16:1) <-> cardiolipin (1-16:0, 2-18:1, 3-16:1, 4-18:1) + 1-acylglycerophosphocholine (18:1) | mitochondrial membrane | 2.3.1.23 | TAZ1 [YPR140W] | 22345606
r_2788: MLCL (1-16:0, 2-18:1, 4-18:1):PC (1-16:0, 2-16:1) acyltransferase, mitochondrial membrane | monolysocardiolipin (1-16:0, 2-18:1, 4-18:1) + phosphatidylcholine (1-16:0, 2-16:1) <-> cardiolipin (1-16:0, 2-18:1, 3-16:1, 4-18:1) + 1-acylglycerophosphocholine (16:0) | mitochondrial membrane | 2.3.1.23 | TAZ1 [YPR140W] | 22345606
r_2789: MLCL (1-16:0, 2-18:1, 4-18:1):PC (1-16:1, 2-16:1) acyltransferase, mitochondrial membrane | monolysocardiolipin (1-16:0, 2-18:1, 4-18:1) + phosphatidylcholine (1-16:1, 2-16:1) <-> cardiolipin (1-16:0, 2-18:1, 3-16:1, 4-18:1) + 1-acylglycerophosphocholine (16:1) | mitochondrial membrane | 2.3.1.23 | TAZ1 [YPR140W] | 22345606
r_2790: MLCL (1-16:0, 2-18:1, 4-18:1):PC (1-18:0, 2-16:1) acyltransferase, mitochondrial membrane | monolysocardiolipin (1-16:0, 2-18:1, 4-18:1) + phosphatidylcholine (1-18:0, 2-16:1) <-> cardiolipin (1-16:0, 2-18:1, 3-16:1, 4-18:1) + 1-acylglycerophosphocholine (18:0) | mitochondrial membrane | 2.3.1.23 | TAZ1 [YPR140W] | 22345606
r_2794: MLCL (1-16:0, 2-18:1, 4-18:1):PC (1-18:0, 2-18:1) acyltransferase, mitochondrial membrane | monolysocardiolipin (1-16:0, 2-18:1, 4-18:1) + phosphatidylcholine (1-18:0, 2-18:1) <-> 1-acylglycerophosphocholine (18:0) + cardiolipin (1-16:0, 2-18:1, 3-18:1, 4-18:1) | mitochondrial membrane | 2.3.1.23 | TAZ1 [YPR140W] | 22345606
r_2810: MLCL (1-16:1, 2-18:1, 4-18:1):PC (1-18:0, 2-18:1) acyltransferase, mitochondrial membrane | monolysocardiolipin (1-16:1, 2-18:1, 4-18:1) + phosphatidylcholine (1-18:0, 2-18:1) <-> 1-acylglycerophosphocholine (18:0) + cardiolipin (1-16:1, 2-18:1, 3-18:1, 4-18:1) | mitochondrial membrane | 2.3.1.23 | TAZ1 [YPR140W] | 22345606
r_2816: lysoPC acyltransferase (1-18:0, 2-16:1), mitochondrial membrane | 1-acylglycerophosphocholine (18:0) + palmitoleoyl-CoA(4-) -> phosphatidylcholine (1-18:0, 2-16:1) + coenzyme A | mitochondrial membrane | - | - | -
r_2817: lysoPC acyltransferase (1-18:0, 2-18:1), mitochondrial membrane | 1-acylglycerophosphocholine (18:0) + oleoyl-CoA -> phosphatidylcholine (1-18:0, 2-18:1) + coenzyme A | mitochondrial membrane | - | - | -
r_2808: MLCL (1-16:1, 2-18:1, 4-18:1):PC (1-16:0, 2-18:1) acyltransferase, mitochondrial membrane | monolysocardiolipin (1-16:1, 2-18:1, 4-18:1) + phosphatidylcholine (1-16:0, 2-18:1) <-> 1-acylglycerophosphocholine (16:0) + cardiolipin (1-16:1, 2-18:1, 3-18:1, 4-18:1) | mitochondrial membrane | 2.3.1.23 | TAZ1 [YPR140W] | 22345606
r_2672: MLCL (2-18:1, 3-16:0, 4-16:1):PC (1-16:0, 2-18:1) acyltransferase, mitochondrial membrane | monolysocardiolipin (2-18:1, 3-16:0, 4-16:1) + phosphatidylcholine (1-16:0, 2-18:1) <-> 1-acylglycerophosphocholine (16:0) + cardiolipin (1-18:1, 2-18:1, 3-16:0, 4-16:1) | mitochondrial membrane | 2.3.1.23 | TAZ1 [YPR140W] | 22345606
r_2680: MLCL (2-18:1, 3-16:1, 4-16:1):PC (1-16:0, 2-18:1) acyltransferase, mitochondrial membrane | monolysocardiolipin (2-18:1, 3-16:1, 4-16:1) + phosphatidylcholine (1-16:0, 2-18:1) <-> 1-acylglycerophosphocholine (16:0) + cardiolipin (1-18:1, 2-18:1, 3-16:1, 4-16:1) | mitochondrial membrane | 2.3.1.23 | TAZ1 [YPR140W] | 22345606
r_2688: MLCL (2-18:1, 3-18:0, 4-16:1):PC (1-16:0, 2-18:1) acyltransferase, mitochondrial membrane | monolysocardiolipin (2-18:1, 3-18:0, 4-16:1) + phosphatidylcholine (1-16:0, 2-18:1) <-> 1-acylglycerophosphocholine (16:0) + cardiolipin (1-18:1, 2-18:1, 3-18:0, 4-16:1) | mitochondrial membrane | 2.3.1.23 | TAZ1 [YPR140W] | 22345606
r_2696: MLCL (2-18:1, 3-18:1, 4-16:1):PC (1-16:0, 2-18:1) acyltransferase, mitochondrial membrane | monolysocardiolipin (2-18:1, 3-18:1, 4-16:1) + phosphatidylcholine (1-16:0, 2-18:1) <-> 1-acylglycerophosphocholine (16:0) + cardiolipin (1-18:1, 2-18:1, 3-18:1, 4-16:1) | mitochondrial membrane | 2.3.1.23 | TAZ1 [YPR140W] | 22345606
r_2704: MLCL (2-18:1, 3-16:0, 4-18:1):PC (1-16:0, 2-18:1) acyltransferase, mitochondrial membrane | monolysocardiolipin (2-18:1, 3-16:0, 4-18:1) + phosphatidylcholine (1-16:0, 2-18:1) <-> 1-acylglycerophosphocholine (16:0) + cardiolipin (1-18:1, 2-18:1, 3-16:0, 4-18:1) | mitochondrial membrane | 2.3.1.23 | TAZ1 [YPR140W] | 22345606
r_2712: MLCL (2-18:1, 3-16:1, 4-18:1):PC (1-16:0, 2-18:1) acyltransferase, mitochondrial membrane | monolysocardiolipin (2-18:1, 3-16:1, 4-18:1) + phosphatidylcholine (1-16:0, 2-18:1) <-> 1-acylglycerophosphocholine (16:0) + cardiolipin (1-18:1, 2-18:1, 3-16:1, 4-18:1) | mitochondrial membrane | 2.3.1.23 | TAZ1 [YPR140W] | 22345606
r_2728: MLCL (1-16:0, 2-16:1, 4-18:1):PC (1-16:0, 2-18:1) acyltransferase, mitochondrial membrane | monolysocardiolipin (1-16:0, 2-16:1, 4-18:1) + phosphatidylcholine (1-16:0, 2-18:1) <-> 1-acylglycerophosphocholine (16:0) + cardiolipin (1-16:0, 2-16:1, 3-18:1, 4-18:1) | mitochondrial membrane | 2.3.1.23 | TAZ1 [YPR140W] | 22345606
r_2744: MLCL (1-16:1, 2-16:1, 4-18:1):PC (1-16:0, 2-18:1) acyltransferase, mitochondrial membrane | monolysocardiolipin (1-16:1, 2-16:1, 4-18:1) + phosphatidylcholine (1-16:0, 2-18:1) <-> 1-acylglycerophosphocholine (16:0) + cardiolipin (1-16:1, 2-16:1, 3-18:1, 4-18:1) | mitochondrial membrane | 2.3.1.23 | TAZ1 [YPR140W] | 22345606
r_2760: MLCL (1-18:0, 2-16:1, 4-18:1):PC (1-16:0, 2-18:1) acyltransferase, mitochondrial membrane | monolysocardiolipin (1-18:0, 2-16:1, 4-18:1) + phosphatidylcholine (1-16:0, 2-18:1) <-> 1-acylglycerophosphocholine (16:0) + cardiolipin (1-18:0, 2-16:1, 3-18:1, 4-18:1) | mitochondrial membrane | 2.3.1.23 | TAZ1 [YPR140W] | 22345606
r_2776: MLCL (1-18:1, 2-16:1, 4-18:1):PC (1-16:0, 2-18:1) acyltransferase, mitochondrial membrane | monolysocardiolipin (1-18:1, 2-16:1, 4-18:1) + phosphatidylcholine (1-16:0, 2-18:1) <-> 1-acylglycerophosphocholine (16:0) + cardiolipin (1-18:1, 2-16:1, 3-18:1, 4-18:1) | mitochondrial membrane | 2.3.1.23 | TAZ1 [YPR140W] | 22345606
r_2792: MLCL (1-16:0, 2-18:1, 4-18:1):PC (1-16:0, 2-18:1) acyltransferase, mitochondrial membrane | monolysocardiolipin (1-16:0, 2-18:1, 4-18:1) + phosphatidylcholine (1-16:0, 2-18:1) <-> 1-acylglycerophosphocholine (16:0) + cardiolipin (1-16:0, 2-18:1, 3-18:1, 4-18:1) | mitochondrial membrane | 2.3.1.23 | TAZ1 [YPR140W] | 22345606
r_2812: lysoPC acyltransferase (1-16:0, 2-16:1), mitochondrial membrane | 1-acylglycerophosphocholine (16:0) + palmitoleoyl-CoA(4-) -> phosphatidylcholine (1-16:0, 2-16:1) + coenzyme A | mitochondrial membrane | - | - | -
r_2813: lysoPC acyltransferase (1-16:0, 2-18:1), mitochondrial membrane | 1-acylglycerophosphocholine (16:0) + oleoyl-CoA -> phosphatidylcholine (1-16:0, 2-18:1) + coenzyme A | mitochondrial membrane | - | - | -
r_2793: MLCL (1-16:0, 2-18:1, 4-18:1):PC (1-16:1, 2-18:1) acyltransferase, mitochondrial membrane | monolysocardiolipin (1-16:0, 2-18:1, 4-18:1) + phosphatidylcholine (1-16:1, 2-18:1) <-> 1-acylglycerophosphocholine (16:1) + cardiolipin (1-16:0, 2-18:1, 3-18:1, 4-18:1) | mitochondrial membrane | 2.3.1.23 | TAZ1 [YPR140W] | 22345606
r_2673: MLCL (2-18:1, 3-16:0, 4-16:1):PC (1-16:1, 2-18:1) acyltransferase, mitochondrial membrane | monolysocardiolipin (2-18:1, 3-16:0, 4-16:1) + phosphatidylcholine (1-16:1, 2-18:1) <-> 1-acylglycerophosphocholine (16:1) + cardiolipin (1-18:1, 2-18:1, 3-16:0, 4-16:1) | mitochondrial membrane | 2.3.1.23 | TAZ1 [YPR140W] | 22345606
r_2681: MLCL (2-18:1, 3-16:1, 4-16:1):PC (1-16:1, 2-18:1) acyltransferase, mitochondrial membrane | monolysocardiolipin (2-18:1, 3-16:1, 4-16:1) + phosphatidylcholine (1-16:1, 2-18:1) <-> 1-acylglycerophosphocholine (16:1) + cardiolipin (1-18:1, 2-18:1, 3-16:1, 4-16:1) | mitochondrial membrane | 2.3.1.23 | TAZ1 [YPR140W] | 22345606
r_2689: MLCL (2-18:1, 3-18:0, 4-16:1):PC (1-16:1, 2-18:1) acyltransferase, mitochondrial membrane | monolysocardiolipin (2-18:1, 3-18:0, 4-16:1) + phosphatidylcholine (1-16:1, 2-18:1) <-> 1-acylglycerophosphocholine (16:1) + cardiolipin (1-18:1, 2-18:1, 3-18:0, 4-16:1) | mitochondrial membrane | 2.3.1.23 | TAZ1 [YPR140W] | 22345606
r_2697: MLCL (2-18:1, 3-18:1, 4-16:1):PC (1-16:1, 2-18:1) acyltransferase, mitochondrial membrane | monolysocardiolipin (2-18:1, 3-18:1, 4-16:1) + phosphatidylcholine (1-16:1, 2-18:1) <-> 1-acylglycerophosphocholine (16:1) + cardiolipin (1-18:1, 2-18:1, 3-18:1, 4-16:1) | mitochondrial membrane | 2.3.1.23 | TAZ1 [YPR140W] | 22345606
r_2705: MLCL (2-18:1, 3-16:0, 4-18:1):PC (1-16:1, 2-18:1) acyltransferase, mitochondrial membrane | monolysocardiolipin (2-18:1, 3-16:0, 4-18:1) + phosphatidylcholine (1-16:1, 2-18:1) <-> 1-acylglycerophosphocholine (16:1) + cardiolipin (1-18:1, 2-18:1, 3-16:0, 4-18:1) | mitochondrial membrane | 2.3.1.23 | TAZ1 [YPR140W] | 22345606
r_2713: MLCL (2-18:1, 3-16:1, 4-18:1):PC (1-16:1, 2-18:1) acyltransferase, mitochondrial membrane | monolysocardiolipin (2-18:1, 3-16:1, 4-18:1) + phosphatidylcholine (1-16:1, 2-18:1) <-> 1-acylglycerophosphocholine (16:1) + cardiolipin (1-18:1, 2-18:1, 3-16:1, 4-18:1) | mitochondrial membrane | 2.3.1.23 | TAZ1 [YPR140W] | 22345606
r_2729: MLCL (1-16:0, 2-16:1, 4-18:1):PC (1-16:1, 2-18:1) acyltransferase, mitochondrial membrane | monolysocardiolipin (1-16:0, 2-16:1, 4-18:1) + phosphatidylcholine (1-16:1, 2-18:1) <-> 1-acylglycerophosphocholine (16:1) + cardiolipin (1-16:0, 2-16:1, 3-18:1, 4-18:1) | mitochondrial membrane | 2.3.1.23 | TAZ1 [YPR140W] | 22345606
r_2745: MLCL (1-16:1, 2-16:1, 4-18:1):PC (1-16:1, 2-18:1) acyltransferase, mitochondrial membrane | monolysocardiolipin (1-16:1, 2-16:1, 4-18:1) + phosphatidylcholine (1-16:1, 2-18:1) <-> 1-acylglycerophosphocholine (16:1) + cardiolipin (1-16:1, 2-16:1, 3-18:1, 4-18:1) | mitochondrial membrane | 2.3.1.23 | TAZ1 [YPR140W] | 22345606
r_2761: MLCL (1-18:0, 2-16:1, 4-18:1):PC (1-16:1, 2-18:1) acyltransferase, mitochondrial membrane | monolysocardiolipin (1-18:0, 2-16:1, 4-18:1) + phosphatidylcholine (1-16:1, 2-18:1) <-> 1-acylglycerophosphocholine (16:1) + cardiolipin (1-18:0, 2-16:1, 3-18:1, 4-18:1) | mitochondrial membrane | 2.3.1.23 | TAZ1 [YPR140W] | 22345606
r_2777: MLCL (1-18:1, 2-16:1, 4-18:1):PC (1-16:1, 2-18:1) acyltransferase, mitochondrial membrane | monolysocardiolipin (1-18:1, 2-16:1, 4-18:1) + phosphatidylcholine (1-16:1, 2-18:1) <-> 1-acylglycerophosphocholine (16:1) + cardiolipin (1-18:1, 2-16:1, 3-18:1, 4-18:1) | mitochondrial membrane | 2.3.1.23 | TAZ1 [YPR140W] | 22345606
r_2809: MLCL (1-16:1, 2-18:1, 4-18:1):PC (1-16:1, 2-18:1) acyltransferase, mitochondrial membrane | monolysocardiolipin (1-16:1, 2-18:1, 4-18:1) + phosphatidylcholine (1-16:1, 2-18:1) <-> 1-acylglycerophosphocholine (16:1) + cardiolipin (1-16:1, 2-18:1, 3-18:1, 4-18:1) | mitochondrial membrane | 2.3.1.23 | TAZ1 [YPR140W] | 22345606
r_2814: lysoPC acyltransferase (1-16:1, 2-16:1), mitochondrial membrane | 1-acylglycerophosphocholine (16:1) + palmitoleoyl-CoA(4-) -> phosphatidylcholine (1-16:1, 2-16:1) + coenzyme A | mitochondrial membrane | - | - | -
r_2815: lysoPC acyltransferase (1-16:1, 2-18:1), mitochondrial membrane | 1-acylglycerophosphocholine (16:1) + oleoyl-CoA -> phosphatidylcholine (1-16:1, 2-18:1) + coenzyme A | mitochondrial membrane | - | - | -
r_2811: MLCL (1-16:1, 2-18:1, 4-18:1):PC (1-18:1, 2-18:1) acyltransferase, mitochondrial membrane | monolysocardiolipin (1-16:1, 2-18:1, 4-18:1) + phosphatidylcholine (1-18:1, 2-18:1) <-> 1-acylglycerophosphocholine (18:1) + cardiolipin (1-16:1, 2-18:1, 3-18:1, 4-18:1) | mitochondrial membrane | 2.3.1.23 | TAZ1 [YPR140W] | 22345606
r_2795: MLCL (1-16:0, 2-18:1, 4-18:1):PC (1-18:1, 2-18:1) acyltransferase, mitochondrial membrane | monolysocardiolipin (1-16:0, 2-18:1, 4-18:1) + phosphatidylcholine (1-18:1, 2-18:1) <-> 1-acylglycerophosphocholine (18:1) + cardiolipin (1-16:0, 2-18:1, 3-18:1, 4-18:1) | mitochondrial membrane | 2.3.1.23 | TAZ1 [YPR140W] | 22345606
r_2818: lysoPC acyltransferase (1-18:1, 2-16:1), mitochondrial membrane | 1-acylglycerophosphocholine (18:1) + palmitoleoyl-CoA(4-) -> phosphatidylcholine (1-18:1, 2-16:1) + coenzyme A | mitochondrial membrane | - | - | -
r_2819: lysoPC acyltransferase (1-18:1, 2-18:1), mitochondrial membrane | 1-acylglycerophosphocholine (18:1) + oleoyl-CoA -> phosphatidylcholine (1-18:1, 2-18:1) + coenzyme A | mitochondrial membrane | - | - | -